One subsystem of AGORA2 Escherichia coli 6 0172, a genome-scale metabolic model of Escherichia coli 6 0172, version 2.01: 28 reactions and 18 genes.

reaction | equation | compartment | EC | gene rule | PMID
oxidoreductase | 2-Octaprenyl-3-methyl-6-methoxy-1,4-benzoquinone + Nicotinamide adenine dinucleotide phosphate - reduced + O2 => Water + Nicotinamide adenine dinucleotide phosphate + 2-Octaprenyl-3-methyl-5-hydroxy-6-methoxy-1,4-benzoquinone | cytosol | 1.14.13.- | 1005455.3.864_16.peg | -
3-demethylubiquinone-9 3-o-methyltransferase | S-Adenosyl-L-methionine + 2-Octaprenyl-3-methyl-5-hydroxy-6-methoxy-1,4-benzoquinone <=> S-Adenosyl-L-homocysteine + Ubiquinone-8 | cytosol | 2.1.1.64 | 1005455.3.3088_11.peg or 1005455.3.3088_11.peg | -
S-adenosylmethione,2-demthylmenaquinone methyltransferase (menaquinone 7) | S-Adenosyl-L-homocysteine + Menaquinol 7 + Nicotinamide adenine dinucleotide phosphate => 2-Demethylmenaquinone 7 + S-Adenosyl-L-methionine + Nicotinamide adenine dinucleotide phosphate - reduced | cytosol | - | - | -
1,4-dihydroxy-2-naphthoate polyprenyltransferase | 2-Demethylmenaquinone 7 + Carbon dioxide + Nicotinamide adenine dinucleotide - reduced + Diphosphate => 1,4-Dihydroxy-2-naphthoate + all-trans-Heptaprenyl diphosphate + Nicotinamide adenine dinucleotide | cytosol | 2.5.1.74 | - | -
1,4-dihydroxy-2-naphthoate octaprenyltransferase (EC 2.5.1.74) | 1,4-Dihydroxy-2-naphthoate + Phytyl diphosphate <=> Carbon dioxide + Demethylphylloquinone + proton + Diphosphate | cytosol | 2.5.1.74 | WP_001308187.1 | -
1,4-dihydroxy-2-naphthoate octaprenyltransferase | 1,4-Dihydroxy-2-naphthoate + all-trans-Octaprenyl diphosphate => 2-Demethylmenaquinone 8 + Carbon dioxide + proton + Diphosphate | cytosol | - | 1005455.3.5013.peg | -
S-adenosylmethione:2-demthylmenaquinone methyltransferase (menaquinone 8) | 2-Demethylmenaquinone 8 + S-Adenosyl-L-methionine <=> S-Adenosyl-L-homocysteine + proton + Menaquinone 8 | cytosol | - | 1005455.3.4906.peg | -
1,4-dihydroxy-2-naphthoate octaprenyltransferase | 1,4-Dihydroxy-2-naphthoate + proton + all-trans-Octaprenyl diphosphate => 2-Demethylmenaquinol 8 + Carbon dioxide + Diphosphate | cytosol | 2.5.1.74 | WP_001308187.1 | -
S-adenosylmethione:2-demthylmenaquinole methyltransferase (menaquinone 8) | 2-Demethylmenaquinol 8 + S-Adenosyl-L-methionine => S-Adenosyl-L-homocysteine + proton + Menaquinol 8 | cytosol | 2.1.1.163 | - | -
3-Dimethylubiquinonol 3-methyltransferase | 2-Octaprenyl-3-methyl-5-hydroxy-6-methoxy-1,4-benzoquinol + S-Adenosyl-L-methionine => S-Adenosyl-L-homocysteine + proton + Ubiquinol-8 | cytosol | 2.1.1.64 | - | -
2-octaprenyl-6-hydroxyphenol methylase | 2-Octaprenyl-6-hydroxyphenol + S-Adenosyl-L-methionine => 2-Octaprenyl-6-methoxyphenol + S-Adenosyl-L-homocysteine + proton | cytosol | 2.1.1.222, 2.1.1.64 | 1005455.3.3088_11.peg or 1005455.3.3088_11.peg | -
2-octaprenyl-6-methoxyphenol hydroxylase | 2-Octaprenyl-6-methoxyphenol + O2 => 2-Octaprenyl-6-methoxy-1,4-benzoquinone + Water | cytosol | 1.14.13.- | 1005455.3.3878.peg | -
2-octaprenyl-6-methoxyphenol hydroxylase (anaerobic) | 2-Octaprenyl-6-methoxyphenol + 2 ATP + 3 Water + Nicotinamide adenine dinucleotide => 2-Octaprenyl-6-methoxy-1,4-benzoquinol + 2 ADP + 3 proton + Nicotinamide adenine dinucleotide - reduced + 2 hydrogenphosphate | cytosol | 1.14.13.- | - | -
2-Octaprenyl-6-methoxy-benzoquinol methylase | 2-Octaprenyl-6-methoxy-1,4-benzoquinol + S-Adenosyl-L-methionine => 2-Octaprenyl-3-methyl-6-methoxy- 1,4-benzoquinol + S-Adenosyl-L-homocysteine + proton | cytosol | 2.1.1.201 | - | -
2-Octaprenyl-3-methyl-6-methoxy-1,4-benzoquinol hydroxylase (anaerobic) | 2-Octaprenyl-3-methyl-6-methoxy- 1,4-benzoquinol + 2 ATP + 3 Water + Nicotinamide adenine dinucleotide => 2-Octaprenyl-3-methyl-5-hydroxy-6-methoxy-1,4-benzoquinol + 2 ADP + 3 proton + Nicotinamide adenine dinucleotide - reduced + 2 hydrogenphosphate | cytosol | 1.14.13.- | - | -
Chorismate pyruvate lyase | chorismate => 4-hydroxybenzoate + Pyruvate | cytosol | 4.1.3.40 | 1005455.3.5126_1.peg | -
Hydroxybenzoate octaprenyltransferase | 4-hydroxybenzoate + all-trans-Octaprenyl diphosphate => 3-Octaprenyl-4-hydroxybenzoate + Diphosphate | cytosol | 2.5.1.39 | 1005455.3.5127_4.peg | -
Octaprenyl-hydroxybenzoate decarboxylase | 3-Octaprenyl-4-hydroxybenzoate + proton => 2-Octaprenylphenol + Carbon dioxide | cytosol | 4.1.1.- | 1005455.3.4914_6.peg | -
2-Octaprenylphenol hydroxylase (anaerobic) | 2-Octaprenylphenol + 2 ATP + 3 Water + Nicotinamide adenine dinucleotide => 2-Octaprenyl-6-hydroxyphenol + 2 ADP + 3 proton + Nicotinamide adenine dinucleotide - reduced + 2 hydrogenphosphate | cytosol | - | - | -
2 succinyl 6 hydroxy 2 4 cyclohexadiene 1 carboxylate synthase | 2-Oxoglutarate + proton + Isochorismate <=> 2-Succinyl-6-hydroxy-2,4-cyclohexadiene-1-carboxylate + Carbon dioxide + Pyruvate | cytosol | 4.2.99.20, 2.2.1.9 | - | -
O-succinylbenzoate-CoA synthase | 2-Succinyl-6-hydroxy-2,4-cyclohexadiene-1-carboxylate => Water + o-Succinylbenzoate | cytosol | 4.2.1.- | 1005455.3.3121.peg | -
o-succinylbenzoate-CoA ligase | ATP + Coenzyme A + o-Succinylbenzoate => AMP + Diphosphate + O-Succinylbenzoyl-CoA | cytosol | 6.2.1.26 | 1005455.3.3120.peg | -
1,4-dihydroxy-2-naphthoyl-CoA synthase | proton + O-Succinylbenzoyl-CoA => 1,4-Dihydroxy-2-naphthoyl-CoA + Water | cytosol | - | BC30_RS10190 | -
1,4-dihydroxy-2-naphthoyl-CoA hydrolase | 1,4-Dihydroxy-2-naphthoyl-CoA + Water => Coenzyme A + 1,4-Dihydroxy-2-naphthoate + proton | cytosol | - | 1005455.3.2407.peg | -
naphthoate synthase | O-Succinylbenzoyl-CoA => Coenzyme A + 1,4-Dihydroxy-2-naphthoate | cytosol | 4.1.3.36 | 1005455.3.3122.peg | -
isochorismate synthase | chorismate <=> Isochorismate | cytosol | 5.4.99.6 | 1005455.3.787.peg or 1005455.3.3125.peg | -
2-succinyl-5-enolpyruvyl-6-hydroxy-3-cyclohexene-1-carboxylic-acid synthase | 2-Oxoglutarate + proton + Isochorismate => 2-Succinyl-5-enolpyruvyl-6-hydroxy-3-cyclohexene-1-carboxylate + Carbon dioxide | cytosol | 2.2.1.9 | 1005455.3.3124.peg | -
2-succinyl-6-hydroxy-2,4-cyclohexadiene-1-carboxylate synthase | 2-Succinyl-5-enolpyruvyl-6-hydroxy-3-cyclohexene-1-carboxylate => 2-Succinyl-6-hydroxy-2,4-cyclohexadiene-1-carboxylate + Pyruvate | cytosol | 4.2.99.20 | 1005455.3.3123.peg | -

Genes: 1005455.3.864_16.peg, 1005455.3.3878.peg, 1005455.3.4906.peg, 1005455.3.5126_1.peg, WP_001308187.1, 1005455.3.5013.peg, BC30_RS10190, 1005455.3.3088_11.peg, 1005455.3.5127_4.peg, 1005455.3.787.peg, 1005455.3.3125.peg, 1005455.3.2407.peg, 1005455.3.3122.peg, 1005455.3.4914_6.peg, 1005455.3.3124.peg, 1005455.3.3123.peg, 1005455.3.3120.peg, 1005455.3.3121.peg

Subsystem: Ubiquinone and other terpenoid-quinone biosynthesis